SRR9220351.asm1 (Gibbons-Lab/2021_microbiome_course_data): Valine, leucine and isoleucine degradation
Organism: an organism or community that the file does not name
9 reactions and 8 genes.
The model file names no subsystems; reactions are grouped by the subsystem or pathway that their identifiers have in BiGG, VMH, KEGG or MetaCyc, so a group may be only a fragment of its pathway.

reaction | equation | compartment | EC | gene rule | PMID
MCCC: Methylcrotonoyl-CoA carboxylase | 3-Methylbut-2-enoyl-CoA + ATP + Bicarbonate → 3-Methylglutaconyl-CoA + ADP + H+ + Phosphate | cytosol | 6.4.1.4 | k141_105_39 or k141_48_34 | -
MGCH: Methylglutaconyl-CoA hydratase | 3-Methylglutaconyl-CoA + H2O ⇌ Hydroxymethylglutaryl CoA | cytosol | 4.2.1.18 | - | -
OIVD1r: 2-oxoisovalerate dehydrogenase (acylating; 4-methyl-2-oxopentaoate) | 4-Methyl-2-oxopentanoate + Coenzyme A + Nicotinamide adenine dinucleotide ⇌ CO2 + Isovaleryl-CoA + Nicotinamide adenine dinucleotide - reduced | cytosol | 1.2.1.25 | k141_200_55 or (k141_200_53 and k141_200_54 and k141_200_55) or (k141_200_53 and k141_200_55 and k141_200_56) or (k141_200_54 and k141_200_55 and k141_200_56) or (k141_200_53 and k141_200_54 and k141_200_55 and k141_200_56) | -
OIVD2: 2-oxoisovalerate dehydrogenase (acylating; 3-methyl-2-oxobutanoate) | 3-Methyl-2-oxobutanoate + Coenzyme A + Nicotinamide adenine dinucleotide → CO2 + Isobutyryl-CoA + Nicotinamide adenine dinucleotide - reduced | cytosol | 1.2.1.25 | k141_200_55 or (k141_200_53 and k141_200_54 and k141_200_55) or (k141_200_53 and k141_200_55 and k141_200_56) or (k141_200_54 and k141_200_55 and k141_200_56) or (k141_200_53 and k141_200_54 and k141_200_55 and k141_200_56) | -
OIVD3: 2-oxoisovalerate dehydrogenase (acylating; 3-methyl-2-oxopentanoate) | (S)-3-Methyl-2-oxopentanoate + Coenzyme A + Nicotinamide adenine dinucleotide → 2-Methylbutanoyl-CoA + CO2 + Nicotinamide adenine dinucleotide - reduced | cytosol | 1.2.1.25 | k141_200_55 or (k141_200_53 and k141_200_54 and k141_200_55) or (k141_200_53 and k141_200_55 and k141_200_56) or (k141_200_54 and k141_200_55 and k141_200_56) or (k141_200_53 and k141_200_54 and k141_200_55 and k141_200_56) | -
ACOADH1: 2-oxoisovalerate dehydrogenase (acylating; 3-methyl-2-oxopentanoate) | 2-Methylbutanoyl-CoA + Flavin adenine dinucleotide oxidized → Trans-2-Methylbut-2-enoyl-CoA + Flavin adenine dinucleotide reduced | cytosol | 1.3.99.3 | - | -
ECOAH9ir: 2 Methylprop 2 enoyl CoA  2 Methylbut 2 enoyl CoA | Trans-2-Methylbut-2-enoyl-CoA + H2O → (S)-3-Hydroxy-2-methylbutyryl-CoA | cytosol | 4.2.1.17 | - | -
HACD9: 3 hydroxyacyl CoA dehydrogenase  2 Methylacetoacetyl CoA | (S)-3-Hydroxy-2-methylbutyryl-CoA + Nicotinamide adenine dinucleotide ⇌ 2-Methyl-3-acetoacetyl-CoA + H+ + Nicotinamide adenine dinucleotide - reduced | cytosol | 1.1.1.178, 1.1.1.35 | k141_105_43 | -
MACCOAT: 2-Methylacetyl-CoA thiolase | 2-Methyl-3-acetoacetyl-CoA + Coenzyme A → Acetyl-CoA + Propanoyl-CoA | cytosol | 2.3.1.16, 2.3.1.9 | k141_11_46 | -